Pathway: Metabolic pathways - Persicimonas caeni (part 1 of 7)
KEGG pathway pcay01100
Organism: Persicimonas caeni (Prokaryotes > Bacteria > Deltaproteobacteria > Persicimonas)
The steps and any description are KEGG's general ones. This genome's genes are matched to them by orthology.
Class: Pathway map

## beta-Oxidation (module M00087, complete in this genome)
Step 1: Palmitoyl-CoA <=> trans-Hexadec-2-enoyl-CoA. Palmitoyl-CoA + FAD <=> trans-Hexadec-2-enoyl-CoA + FADH2 (R01279, EC 1.3.3.6, 1.3.8.7). Catalysed by acyl-CoA oxidase: FRD00_19505; acyl-CoA dehydrogenase: FRD00_01470, FRD00_12470, FRD00_17780, FRD00_23010.
Step 2: trans-Hexadec-2-enoyl-CoA <=> (S)-3-Hydroxyhexadecanoyl-CoA. (S)-3-Hydroxyhexadecanoyl-CoA <=> trans-Hexadec-2-enoyl-CoA + H2O (R04738, EC 4.2.1.17). Catalysed by 3-hydroxyacyl-CoA dehydrogenase / enoyl-CoA hydratase / 3-hydroxybutyryl-CoA epimerase: FRD00_08285, fadJ (FRD00_08320).
Step 3: (S)-3-Hydroxyhexadecanoyl-CoA <=> 3-Oxopalmitoyl-CoA. (S)-3-Hydroxyhexadecanoyl-CoA + NAD+ <=> 3-Oxopalmitoyl-CoA + NADH + H+ (R04737, EC 1.1.1.35). Catalysed by 3-hydroxyacyl-CoA dehydrogenase / enoyl-CoA hydratase / 3-hydroxybutyryl-CoA epimerase: FRD00_08285, fadJ; 3-hydroxyacyl-CoA dehydrogenase: FRD00_04300.
Step 4: 3-Oxopalmitoyl-CoA <=> Tetradecanoyl-CoA + Acetyl-CoA. Tetradecanoyl-CoA + Acetyl-CoA <=> CoA + 3-Oxopalmitoyl-CoA (R03991, EC 2.3.1.16). Catalysed by acetyl-CoA acyltransferase: FRD00_04305, FRD00_05585, FRD00_08315, FRD00_09625.
Step 5: Tetradecanoyl-CoA <=> trans-Tetradec-2-enoyl-CoA. Tetradecanoyl-CoA + FAD <=> trans-Tetradec-2-enoyl-CoA + FADH2 (R03990, EC 1.3.3.6, 1.3.8.7). Catalysed by acyl-CoA oxidase: FRD00_19505; acyl-CoA dehydrogenase: FRD00_01470, FRD00_12470, FRD00_17780, FRD00_23010.
Step 6: trans-Tetradec-2-enoyl-CoA <=> (S)-3-Hydroxytetradecanoyl-CoA. (S)-3-Hydroxytetradecanoyl-CoA <=> trans-Tetradec-2-enoyl-CoA + H2O (R04740, EC 4.2.1.17). Catalysed by 3-hydroxyacyl-CoA dehydrogenase / enoyl-CoA hydratase / 3-hydroxybutyryl-CoA epimerase: FRD00_08285, fadJ.
Step 7: (S)-3-Hydroxytetradecanoyl-CoA <=> 3-Oxotetradecanoyl-CoA. (S)-3-Hydroxytetradecanoyl-CoA + NAD+ <=> 3-Oxotetradecanoyl-CoA + NADH (R04739, EC 1.1.1.35). Catalysed by 3-hydroxyacyl-CoA dehydrogenase / enoyl-CoA hydratase / 3-hydroxybutyryl-CoA epimerase: FRD00_08285, fadJ; 3-hydroxyacyl-CoA dehydrogenase: FRD00_04300.
Step 8: 3-Oxotetradecanoyl-CoA <=> Lauroyl-CoA + Acetyl-CoA. Lauroyl-CoA + Acetyl-CoA <=> CoA + 3-Oxotetradecanoyl-CoA (R03858, EC 2.3.1.16). Catalysed by acetyl-CoA acyltransferase: FRD00_04305, FRD00_05585, FRD00_08315, FRD00_09625.
Step 9: Lauroyl-CoA <=> 2-trans-Dodecenoyl-CoA. Lauroyl-CoA + FAD <=> 2-trans-Dodecenoyl-CoA + FADH2 (R03857, EC 1.3.3.6, 1.3.8.7). Catalysed by acyl-CoA oxidase: FRD00_19505; acyl-CoA dehydrogenase: FRD00_01470, FRD00_12470, FRD00_17780, FRD00_23010.
Step 10: 2-trans-Dodecenoyl-CoA <=> (S)-3-Hydroxydodecanoyl-CoA. (S)-3-Hydroxydodecanoyl-CoA <=> 2-trans-Dodecenoyl-CoA + H2O (R04170, EC 4.2.1.17). Catalysed by 3-hydroxyacyl-CoA dehydrogenase / enoyl-CoA hydratase / 3-hydroxybutyryl-CoA epimerase: FRD00_08285, fadJ.
Step 11: (S)-3-Hydroxydodecanoyl-CoA <=> 3-Oxododecanoyl-CoA. (S)-3-Hydroxydodecanoyl-CoA + NAD+ <=> 3-Oxododecanoyl-CoA + NADH + H+ (R04741, EC 1.1.1.35). Catalysed by 3-hydroxyacyl-CoA dehydrogenase / enoyl-CoA hydratase / 3-hydroxybutyryl-CoA epimerase: FRD00_08285, fadJ; 3-hydroxyacyl-CoA dehydrogenase: FRD00_04300.
Step 12: 3-Oxododecanoyl-CoA <=> Decanoyl-CoA + Acetyl-CoA. Decanoyl-CoA + Acetyl-CoA <=> CoA + 3-Oxododecanoyl-CoA (R04742, EC 2.3.1.16). Catalysed by acetyl-CoA acyltransferase: FRD00_04305, FRD00_05585, FRD00_08315, FRD00_09625.
Step 13: Decanoyl-CoA <=> trans-Dec-2-enoyl-CoA. Decanoyl-CoA + FAD <=> trans-Dec-2-enoyl-CoA + FADH2 (R04754, EC 1.3.3.6, 1.3.8.7). Catalysed by acyl-CoA oxidase: FRD00_19505; acyl-CoA dehydrogenase: FRD00_01470, FRD00_12470, FRD00_17780, FRD00_23010.
Step 14: trans-Dec-2-enoyl-CoA <=> (S)-Hydroxydecanoyl-CoA. (S)-Hydroxydecanoyl-CoA <=> trans-Dec-2-enoyl-CoA + H2O (R04744, EC 4.2.1.17). Catalysed by 3-hydroxyacyl-CoA dehydrogenase / enoyl-CoA hydratase / 3-hydroxybutyryl-CoA epimerase: FRD00_08285, fadJ.
Step 15: (S)-Hydroxydecanoyl-CoA <=> 3-Oxodecanoyl-CoA. (S)-Hydroxydecanoyl-CoA + NAD+ <=> 3-Oxodecanoyl-CoA + NADH + H+ (R04743, EC 1.1.1.35). Catalysed by 3-hydroxyacyl-CoA dehydrogenase: FRD00_04300.
Step 16: 3-Oxodecanoyl-CoA <=> Octanoyl-CoA + Acetyl-CoA. Octanoyl-CoA + Acetyl-CoA <=> CoA + 3-Oxodecanoyl-CoA (R03778, EC 2.3.1.16). Catalysed by acetyl-CoA acyltransferase: FRD00_04305, FRD00_05585, FRD00_08315, FRD00_09625.
Step 17: Octanoyl-CoA <=> trans-Oct-2-enoyl-CoA. Octanoyl-CoA + FAD <=> trans-Oct-2-enoyl-CoA + FADH2 (R03777, EC 1.3.3.6, 1.3.8.7). Catalysed by acyl-CoA oxidase: FRD00_19505; acyl-CoA dehydrogenase: FRD00_01470, FRD00_12470, FRD00_17780, FRD00_23010.
Step 18: trans-Oct-2-enoyl-CoA <=> (S)-3-Hydroxyoctanoyl-CoA. (S)-3-Hydroxyoctanoyl-CoA <=> trans-Oct-2-enoyl-CoA + H2O (R04746, EC 4.2.1.17). Catalysed by 3-hydroxyacyl-CoA dehydrogenase / enoyl-CoA hydratase / 3-hydroxybutyryl-CoA epimerase: FRD00_08285, fadJ.
Step 19: (S)-3-Hydroxyoctanoyl-CoA <=> 3-Oxooctanoyl-CoA. (S)-3-Hydroxyoctanoyl-CoA + NAD+ <=> 3-Oxooctanoyl-CoA + NADH + H+ (R04745, EC 1.1.1.35). Catalysed by 3-hydroxyacyl-CoA dehydrogenase / enoyl-CoA hydratase / 3-hydroxybutyryl-CoA epimerase: FRD00_08285, fadJ; 3-hydroxyacyl-CoA dehydrogenase: FRD00_04300.
Step 20: 3-Oxooctanoyl-CoA <=> Hexanoyl-CoA + Acetyl-CoA. Hexanoyl-CoA + Acetyl-CoA <=> CoA + 3-Oxooctanoyl-CoA (R04747, EC 2.3.1.16). Catalysed by acetyl-CoA acyltransferase: FRD00_04305, FRD00_05585, FRD00_08315, FRD00_09625.
Step 21: Hexanoyl-CoA <=> trans-Hex-2-enoyl-CoA. Hexanoyl-CoA + FAD <=> trans-Hex-2-enoyl-CoA + FADH2 (R04751, EC 1.3.3.6, 1.3.8.5, 1.3.8.7). Catalysed by acyl-CoA oxidase: FRD00_19505; acyl-CoA dehydrogenase: FRD00_01470, FRD00_12470, FRD00_17780, FRD00_23010; short-chain 2-methylacyl-CoA dehydrogenase: FRD00_04700.
Step 22: trans-Hex-2-enoyl-CoA <=> (S)-Hydroxyhexanoyl-CoA. (S)-Hydroxyhexanoyl-CoA <=> trans-Hex-2-enoyl-CoA + H2O (R04749, EC 4.2.1.17). Catalysed by 3-hydroxyacyl-CoA dehydrogenase / enoyl-CoA hydratase / 3-hydroxybutyryl-CoA epimerase: FRD00_08285, fadJ.
Step 23: (S)-Hydroxyhexanoyl-CoA <=> 3-Oxohexanoyl-CoA. (S)-Hydroxyhexanoyl-CoA + NAD+ <=> 3-Oxohexanoyl-CoA + NADH + H+ (R04748, EC 1.1.1.35). Catalysed by 3-hydroxyacyl-CoA dehydrogenase / enoyl-CoA hydratase / 3-hydroxybutyryl-CoA epimerase: FRD00_08285, fadJ; 3-hydroxyacyl-CoA dehydrogenase: FRD00_04300.
Step 24: 3-Oxohexanoyl-CoA <=> Butanoyl-CoA + Acetyl-CoA. Acetyl-CoA + Butanoyl-CoA <=> CoA + 3-Oxohexanoyl-CoA (R01177, EC 2.3.1.16, 2.3.1.9). Catalysed by acetyl-CoA C-acetyltransferase: FRD00_21745; acetyl-CoA acyltransferase: FRD00_04305, FRD00_05585, FRD00_08315, FRD00_09625.
Step 25: Butanoyl-CoA <=> Crotonoyl-CoA. Butanoyl-CoA + FAD <=> FADH2 + Crotonoyl-CoA (R01175, EC 1.3.3.6, 1.3.8.7). Catalysed by acyl-CoA oxidase: FRD00_19505; acyl-CoA dehydrogenase: FRD00_01470, FRD00_12470, FRD00_17780, FRD00_23010; short-chain 2-methylacyl-CoA dehydrogenase: FRD00_04700.
Step 26: Crotonoyl-CoA <=> (S)-3-Hydroxybutanoyl-CoA. (S)-3-Hydroxybutanoyl-CoA <=> Crotonoyl-CoA + H2O (R03026, EC 4.2.1.150, 4.2.1.17). Catalysed by short-chain-enoyl-CoA hydratase: FRD00_29265; 3-hydroxyacyl-CoA dehydrogenase / enoyl-CoA hydratase / 3-hydroxybutyryl-CoA epimerase: FRD00_08285, fadJ.
Step 27: (S)-3-Hydroxybutanoyl-CoA <=> Acetoacetyl-CoA. (S)-3-Hydroxybutanoyl-CoA + NAD+ <=> Acetoacetyl-CoA + NADH + H+ (R01975, EC 1.1.1.35). Catalysed by 3-hydroxyacyl-CoA dehydrogenase / enoyl-CoA hydratase / 3-hydroxybutyryl-CoA epimerase: FRD00_08285, fadJ; 3-hydroxyacyl-CoA dehydrogenase: FRD00_04300.
Step 28: Acetoacetyl-CoA <=> Acetyl-CoA. 2 Acetyl-CoA <=> CoA + Acetoacetyl-CoA (R00238, EC 2.3.1.16, 2.3.1.9). Catalysed by acetyl-CoA C-acetyltransferase: FRD00_21745; acetyl-CoA acyltransferase: FRD00_04305, FRD00_05585, FRD00_08315, FRD00_09625.

## Citrate cycle (TCA cycle, Krebs cycle) (module M00009, complete in this genome)
Step 1: Acetyl-CoA + Oxaloacetate <=> Citrate. Citrate + CoA <=> Acetyl-CoA + H2O + Oxaloacetate (R00351, EC 2.3.3.1). Catalysed by citrate synthase: FRD00_01325, FRD00_01330, FRD00_02985.
Step 2: Citrate <=> Isocitrate. Citrate <=> cis-Aconitate + H2O (R01325, EC 4.2.1.3). Catalysed by aconitate hydratase: acnA (FRD00_08090), FRD00_13580. Then: Isocitrate <=> cis-Aconitate + H2O (R01900, EC 4.2.1.3). Catalysed by aconitate hydratase: acnA, FRD00_13580. Alternatively: Citrate <=> Isocitrate (R01324, EC 4.2.1.3). Catalysed by aconitate hydratase: acnA, FRD00_13580.
Step 3: Isocitrate <=> 2-Oxoglutarate. Isocitrate + NADP+ <=> Oxalosuccinate + NADPH + H+ (R01899, EC 1.1.1.42). Catalysed by isocitrate dehydrogenase: FRD00_07680, FRD00_28900. Then: Oxalosuccinate <=> 2-Oxoglutarate + CO2 (R00268, EC 1.1.1.42). Catalysed by isocitrate dehydrogenase: FRD00_07680, FRD00_28900. Alternatively: Isocitrate + NADP+ <=> 2-Oxoglutarate + CO2 + NADPH + H+ (R00267, EC 1.1.1.42). Catalysed by isocitrate dehydrogenase: FRD00_07680, FRD00_28900. Alternatively: Isocitrate + NAD+ <=> 2-Oxoglutarate + CO2 + NADH + H+ (R00709, EC 1.1.1.41). Catalysed by isocitrate dehydrogenase (NAD+): FRD00_08645.
Step 4: 2-Oxoglutarate + Enzyme N6-(lipoyl)lysine => [Dihydrolipoyllysine-residue succinyltransferase] S-succinyldihydrolipoyllysine. 2-Oxoglutarate + Thiamin diphosphate <=> 3-Carboxy-1-hydroxypropyl-ThPP + CO2 (R00621, EC 1.2.4.2). Catalysed by 2-oxoglutarate dehydrogenase E1 component: FRD00_08595. Then: 3-Carboxy-1-hydroxypropyl-ThPP + Enzyme N6-(lipoyl)lysine <=> [Dihydrolipoyllysine-residue succinyltransferase] S-succinyldihydrolipoyllysine + Thiamin diphosphate (R03316, EC 1.2.4.2). Catalysed by 2-oxoglutarate dehydrogenase E1 component: FRD00_08595. Alternatively: 2-Oxoglutarate + Enzyme N6-(lipoyl)lysine <=> [Dihydrolipoyllysine-residue succinyltransferase] S-succinyldihydrolipoyllysine + CO2 (R01700, EC 1.2.4.2). Catalysed by 2-oxoglutarate dehydrogenase E1 component: FRD00_08595.
Step 5: [Dihydrolipoyllysine-residue succinyltransferase] S-succinyldihydrolipoyllysine => Succinyl-CoA + Enzyme N6-(dihydrolipoyl)lysine. Succinyl-CoA + Enzyme N6-(dihydrolipoyl)lysine <=> CoA + [Dihydrolipoyllysine-residue succinyltransferase] S-succinyldihydrolipoyllysine (R02570, EC 2.3.1.61). Catalysed by 2-oxoglutarate dehydrogenase E2 component (dihydrolipoamide succinyltransferase): odhB (FRD00_08600).
Step 6: Enzyme N6-(dihydrolipoyl)lysine <=> Enzyme N6-(lipoyl)lysine. Enzyme N6-(dihydrolipoyl)lysine + NAD+ <=> Enzyme N6-(lipoyl)lysine + NADH + H+ (R07618, EC 1.8.1.4). Catalysed by dihydrolipoyl dehydrogenase: lpdA (FRD00_08605), lpdA (FRD00_12440), FRD00_23215, lpdA (FRD00_26680).
Step 7: Succinyl-CoA <=> Succinate. ATP + Succinate + CoA <=> ADP + Orthophosphate + Succinyl-CoA (R00405, EC 6.2.1.5). Catalysed by succinyl-CoA synthetase alpha subunit: sucD (FRD00_28025); succinyl-CoA synthetase beta subunit: sucC (FRD00_28020).
Step 8: Succinate <=> Fumarate. Quinone + Succinate <=> Hydroquinone + Fumarate (R02164, EC 1.3.5.1). Catalysed by succinate dehydrogenase flavoprotein subunit: FRD00_21655, FRD00_25020; succinate dehydrogenase iron-sulfur subunit: FRD00_21660; succinate dehydrogenase cytochrome b subunit: FRD00_21650.
Step 9: Fumarate <=> (S)-Malate. (S)-Malate <=> Fumarate + H2O (R01082, EC 4.2.1.2). Catalysed by fumarate hydratase, class II: fumC (FRD00_21715).
Step 10: (S)-Malate <=> Oxaloacetate. (S)-Malate + NAD+ <=> Oxaloacetate + NADH + H+ (R00342, EC 1.1.1.37). Catalysed by malate dehydrogenase: FRD00_08890.

## Heme biosynthesis, plants and bacteria, glutamate => heme (module M00121, complete in this genome)
Step 1: L-Glutamate <=> L-Glutamyl-tRNA(Glu). tRNA(Glu) + L-Glutamate + ATP <=> L-Glutamyl-tRNA(Glu) + Diphosphate + AMP (R05578, EC 6.1.1.17). Catalysed by glutamyl-tRNA synthetase: gluQ (FRD00_09305), FRD00_27865.
Step 2: L-Glutamyl-tRNA(Glu) <=> (S)-4-Amino-5-oxopentanoate. L-Glutamyl-tRNA(Glu) + NADPH + H+ <=> (S)-4-Amino-5-oxopentanoate + tRNA(Glu) + NADP+ (R04109, EC 1.2.1.70). Catalysed by glutamyl-tRNA reductase: FRD00_26970.
Step 3: (S)-4-Amino-5-oxopentanoate <=> 5-Aminolevulinate. 5-Aminolevulinate <=> (S)-4-Amino-5-oxopentanoate (R02272, EC 5.4.3.8). Catalysed by glutamate-1-semialdehyde 2,1-aminomutase: hemL (FRD00_26885).
Step 4: 5-Aminolevulinate <=> Porphobilinogen. 2 5-Aminolevulinate <=> Porphobilinogen + 2 H2O (R00036, EC 4.2.1.24). Catalysed by porphobilinogen synthase: hemB (FRD00_26895).
Step 5: Porphobilinogen <=> Hydroxymethylbilane. 4 Porphobilinogen + H2O <=> Hydroxymethylbilane + 4 Ammonia (R00084, EC 2.5.1.61). Catalysed by hydroxymethylbilane synthase: hemC (FRD00_26965).
Step 6: Hydroxymethylbilane <=> Uroporphyrinogen III. Hydroxymethylbilane <=> Uroporphyrinogen III + H2O (R03165, EC 4.2.1.75). Catalysed by uroporphyrinogen-III synthase: FRD00_26960.
Step 7: Uroporphyrinogen III <=> Coproporphyrinogen III. Uroporphyrinogen III <=> Coproporphyrinogen III + 4 CO2 (R03197, EC 4.1.1.37). Catalysed by uroporphyrinogen decarboxylase: FRD00_26905.
Step 8: Coproporphyrinogen III <=> Protoporphyrinogen IX. Coproporphyrinogen III + Oxygen <=> Protoporphyrinogen IX + 2 CO2 + 2 H2O (R03220, EC 1.3.3.3). Catalysed by coproporphyrinogen III oxidase: hemF (FRD00_24350). Alternatively: Coproporphyrinogen III + 2 S-Adenosyl-L-methionine <=> Protoporphyrinogen IX + 2 CO2 + 2 L-Methionine + 2 5'-Deoxyadenosine (R06895, EC 1.3.98.3). Catalysed by oxygen-independent coproporphyrinogen III oxidase: hemN (FRD00_06060).
Step 9: Protoporphyrinogen IX <=> Protoporphyrin. Protoporphyrinogen IX + 3 Oxygen <=> Protoporphyrin + 3 Hydrogen peroxide (R03222, EC 1.3.3.4). Catalysed by protoporphyrinogen/coproporphyrinogen III oxidase: hemG (FRD00_26900). Alternatively: Protoporphyrinogen IX + 3 Quinone <=> Protoporphyrin + 3 Hydroquinone (R09489, EC 1.3.5.3). Catalysed by menaquinone-dependent protoporphyrinogen oxidase: hemG (FRD00_13835). Alternatively: Protoporphyrinogen IX + 3 Acceptor <=> Protoporphyrin + 3 Reduced acceptor (R12605, EC 1.3.99.-). Catalysed by protoporphyrinogen IX oxidase: FRD00_10775.
Step 10: Protoporphyrin <=> Heme. Protoporphyrin + Fe2+ <=> Heme + 2 H+ (R00310, EC 4.98.1.1). Catalysed by protoporphyrin/coproporphyrin ferrochelatase: FRD00_26890.

## Tetrahydrofolate biosynthesis, GTP => THF (module M00126, complete in this genome)
Step 1: GTP <=> Formamidopyrimidine nucleoside triphosphate. GTP + H2O <=> Formamidopyrimidine nucleoside triphosphate (R00428, EC 3.5.4.16). Catalysed by GTP cyclohydrolase IA: FRD00_28940.
Step 2: Formamidopyrimidine nucleoside triphosphate <=> 2,5-Diaminopyrimidine nucleoside triphosphate. Formamidopyrimidine nucleoside triphosphate + H2O <=> 2,5-Diaminopyrimidine nucleoside triphosphate + Formate (R05046, EC 3.5.4.16). Catalysed by GTP cyclohydrolase IA: FRD00_28940.
Step 3: 2,5-Diaminopyrimidine nucleoside triphosphate <=> 2,5-Diamino-6-(5'-triphosphoryl-3',4'-trihydroxy-2'-oxopentyl)-amino-4-oxopyrimidine (R05048, EC 3.5.4.16). Catalysed by GTP cyclohydrolase IA: FRD00_28940.
Step 4: 2,5-Diamino-6-(5'-triphosphoryl-3',4'-trihydroxy-2'-oxopentyl)-amino-4-oxopyrimidine <=> 7,8-Dihydroneopterin 3'-triphosphate. 7,8-Dihydroneopterin 3'-triphosphate + H2O <=> 2,5-Diamino-6-(5'-triphosphoryl-3',4'-trihydroxy-2'-oxopentyl)-amino-4-oxopyrimidine (R04639, EC 3.5.4.16). Catalysed by GTP cyclohydrolase IA: FRD00_28940.
Step 5: 7,8-Dihydroneopterin 3'-triphosphate <=> Dihydroneopterin phosphate. Reaction R04638. No gene is listed for this step.
Step 6: Dihydroneopterin phosphate <=> 7,8-Dihydroneopterin. Reaction R04621. No gene is listed for this step.
  Alternative to steps 5-6: 7,8-Dihydroneopterin 3'-triphosphate <=> 7,8-Dihydroneopterin. 7,8-Dihydroneopterin 3'-triphosphate + 3 H2O <=> 7,8-Dihydroneopterin + 3 Orthophosphate (R04620, EC 3.1.3.1). Catalysed by alkaline phosphatase: FRD00_18530; alkaline phosphatase D: FRD00_19450.
Step 7: 7,8-Dihydroneopterin <=> 6-(Hydroxymethyl)-7,8-dihydropterin. 7,8-Dihydroneopterin <=> Glycolaldehyde + 6-(Hydroxymethyl)-7,8-dihydropterin (R03504, EC 4.1.2.25). Catalysed by 7,8-dihydroneopterin aldolase/epimerase/oxygenase: folB (FRD00_09665).
Step 8: 6-(Hydroxymethyl)-7,8-dihydropterin <=> 6-Hydroxymethyl-7,8-dihydropterin diphosphate. ATP + 6-(Hydroxymethyl)-7,8-dihydropterin <=> AMP + 6-Hydroxymethyl-7,8-dihydropterin diphosphate (R03503, EC 2.7.6.3). Catalysed by 2-amino-4-hydroxy-6-hydroxymethyldihydropteridine diphosphokinase: folK (FRD00_19025).
Step 9: From the product of step 7: 6-(Hydroxymethyl)-7,8-dihydropterin <=> Dihydropteroate. 6-(Hydroxymethyl)-7,8-dihydropterin + 4-Aminobenzoate <=> Dihydropteroate + H2O (R03066, EC 2.5.1.15). Catalysed by dihydropteroate synthase: folP (FRD00_03455).
Step 10: From the product of step 8: 6-Hydroxymethyl-7,8-dihydropterin diphosphate <=> Dihydropteroate. 6-Hydroxymethyl-7,8-dihydropterin diphosphate + 4-Aminobenzoate <=> Diphosphate + Dihydropteroate (R03067, EC 2.5.1.15). Catalysed by dihydropteroate synthase: folP.
Step 11: Dihydropteroate <=> Dihydrofolate. ATP + Dihydropteroate + L-Glutamate <=> ADP + Orthophosphate + Dihydrofolate (R02237, EC 6.3.2.12, 6.3.2.17). Catalysed by dihydrofolate synthase / folylpolyglutamate synthase: FRD00_28370.
Step 12: Dihydrofolate <=> Tetrahydrofolate. Tetrahydrofolate + NAD+ <=> Dihydrofolate + NADH + H+ (R00936, EC 1.5.1.3). Catalysed by dihydrofolate reductase: FRD00_06300. Alternatively: Tetrahydrofolate + NADP+ <=> Dihydrofolate + NADPH + H+ (R00939, EC 1.5.1.3). Catalysed by dihydrofolate reductase: FRD00_06300.

## De novo purine biosynthesis, PRPP + glutamine => IMP (module M00048, complete in this genome)
Step 1: 5-Phospho-alpha-D-ribose 1-diphosphate + L-Glutamine <=> 5-Phosphoribosylamine. 5-Phosphoribosylamine + Diphosphate + L-Glutamate <=> L-Glutamine + 5-Phospho-alpha-D-ribose 1-diphosphate + H2O (R01072, EC 2.4.2.14). Catalysed by amidophosphoribosyltransferase: FRD00_27320.
Step 2: 5-Phosphoribosylamine <=> 5'-Phosphoribosylglycinamide. ATP + 5-Phosphoribosylamine + Glycine <=> ADP + Orthophosphate + 5'-Phosphoribosylglycinamide (R04144, EC 6.3.4.13). Catalysed by phosphoribosylamine---glycine ligase: purD (FRD00_22055).
Step 3: 5'-Phosphoribosylglycinamide <=> 5'-Phosphoribosyl-N-formylglycinamide. 10-Formyltetrahydrofolate + 5'-Phosphoribosylglycinamide <=> Tetrahydrofolate + 5'-Phosphoribosyl-N-formylglycinamide (R04325, EC 2.1.2.2). Catalysed by phosphoribosylglycinamide formyltransferase 1: FRD00_07805. Alternatively: Formate + ATP + 5'-Phosphoribosylglycinamide <=> ADP + Orthophosphate + 5'-Phosphoribosyl-N-formylglycinamide (R06974, EC 6.3.1.21). Catalysed by phosphoribosylglycinamide formyltransferase 2: purT (FRD00_27625).
Step 4: 5'-Phosphoribosyl-N-formylglycinamide <=> 2-(Formamido)-N1-(5'-phosphoribosyl)acetamidine. ATP + 5'-Phosphoribosyl-N-formylglycinamide + L-Glutamine + H2O <=> ADP + Orthophosphate + 2-(Formamido)-N1-(5'-phosphoribosyl)acetamidine + L-Glutamate (R04463, EC 6.3.5.3). Catalysed by phosphoribosylformylglycinamidine synthase subunit PurS: purS (FRD00_00205); phosphoribosylformylglycinamidine synthase subunit PurQ / glutaminase: purQ (FRD00_00200); phosphoribosylformylglycinamidine synthase subunit PurL: purL (FRD00_00195).
Step 5: 2-(Formamido)-N1-(5'-phosphoribosyl)acetamidine <=> Aminoimidazole ribotide. ATP + 2-(Formamido)-N1-(5'-phosphoribosyl)acetamidine <=> ADP + Orthophosphate + Aminoimidazole ribotide (R04208, EC 6.3.3.1). Catalysed by phosphoribosylformylglycinamidine cyclo-ligase: FRD00_28350.
Step 6: Aminoimidazole ribotide <=> 5-Carboxyamino-1-(5-phospho-D-ribosyl)imidazole. ATP + Aminoimidazole ribotide + HCO3- <=> ADP + Orthophosphate + 5-Carboxyamino-1-(5-phospho-D-ribosyl)imidazole (R07404, EC 6.3.4.18). Catalysed by 5-(carboxyamino)imidazole ribonucleotide synthase: FRD00_06470.
Step 7: 5-Carboxyamino-1-(5-phospho-D-ribosyl)imidazole <=> 1-(5-Phospho-D-ribosyl)-5-amino-4-imidazolecarboxylate (R07405, EC 5.4.99.18). Catalysed by 5-(carboxyamino)imidazole ribonucleotide mutase: purE (FRD00_06465).
Step 8: 1-(5-Phospho-D-ribosyl)-5-amino-4-imidazolecarboxylate <=> 1-(5'-Phosphoribosyl)-5-amino-4-(N-succinocarboxamide)-imidazole. ATP + 1-(5-Phospho-D-ribosyl)-5-amino-4-imidazolecarboxylate + L-Aspartate <=> ADP + Orthophosphate + 1-(5'-Phosphoribosyl)-5-amino-4-(N-succinocarboxamide)-imidazole (R04591, EC 6.3.2.6). Catalysed by phosphoribosylaminoimidazole-succinocarboxamide synthase: FRD00_00210.
Step 9: 1-(5'-Phosphoribosyl)-5-amino-4-(N-succinocarboxamide)-imidazole <=> 1-(5'-Phosphoribosyl)-5-amino-4-imidazolecarboxamide. 1-(5'-Phosphoribosyl)-5-amino-4-(N-succinocarboxamide)-imidazole <=> Fumarate + 1-(5'-Phosphoribosyl)-5-amino-4-imidazolecarboxamide (R04559, EC 4.3.2.2). Catalysed by adenylosuccinate lyase: FRD00_00215.
Step 10: 1-(5'-Phosphoribosyl)-5-amino-4-imidazolecarboxamide <=> 1-(5'-Phosphoribosyl)-5-formamido-4-imidazolecarboxamide. 10-Formyltetrahydrofolate + 1-(5'-Phosphoribosyl)-5-amino-4-imidazolecarboxamide <=> Tetrahydrofolate + 1-(5'-Phosphoribosyl)-5-formamido-4-imidazolecarboxamide (R04560, EC 2.1.2.3). Catalysed by phosphoribosylaminoimidazolecarboxamide formyltransferase / IMP cyclohydrolase: purH (FRD00_22050).
Step 11: 1-(5'-Phosphoribosyl)-5-formamido-4-imidazolecarboxamide <=> IMP. IMP + H2O <=> 1-(5'-Phosphoribosyl)-5-formamido-4-imidazolecarboxamide (R01127, EC 3.5.4.10). Catalysed by phosphoribosylaminoimidazolecarboxamide formyltransferase / IMP cyclohydrolase: purH.

## Glycolysis (Embden-Meyerhof pathway), glucose => pyruvate (module M00001, complete in this genome)
Step 1: alpha-D-Glucose <=> alpha-D-Glucose 6-phosphate. ATP + alpha-D-Glucose <=> ADP + alpha-D-Glucose 6-phosphate (R01786, EC 2.7.1.2). Catalysed by glucokinase: FRD00_15035.
Step 2: alpha-D-Glucose 6-phosphate <=> D-Fructose 6-phosphate (R13199, EC 5.3.1.9). Catalysed by glucose-6-phosphate isomerase: FRD00_28280.
Step 3: D-Fructose 6-phosphate <=> D-Fructose 1,6-bisphosphate. ATP + D-Fructose 6-phosphate <=> ADP + D-Fructose 1,6-bisphosphate (R00756, EC 2.7.1.11). Catalysed by ATP-dependent phosphofructokinase / diphosphate-dependent phosphofructokinase: FRD00_04805, FRD00_06515.
Step 4: D-Fructose 1,6-bisphosphate <=> Glycerone phosphate + D-Glyceraldehyde 3-phosphate (R01068, EC 4.1.2.13). Catalysed by fructose-bisphosphate aldolase, class I: FRD00_21955.
Step 5: Glycerone phosphate <=> D-Glyceraldehyde 3-phosphate. D-Glyceraldehyde 3-phosphate <=> Glycerone phosphate (R01015, EC 5.3.1.1). Catalysed by triosephosphate isomerase (TIM): FRD00_13535.
Step 6: D-Glyceraldehyde 3-phosphate <=> 3-Phospho-D-glyceroyl phosphate. D-Glyceraldehyde 3-phosphate + Orthophosphate + NAD+ <=> 3-Phospho-D-glyceroyl phosphate + NADH + H+ (R01061, EC 1.2.1.12). Catalysed by glyceraldehyde 3-phosphate dehydrogenase (phosphorylating): gap (FRD00_02105), gap (FRD00_13525).
Step 7: 3-Phospho-D-glyceroyl phosphate <=> 3-Phospho-D-glycerate. ATP + 3-Phospho-D-glycerate <=> ADP + 3-Phospho-D-glyceroyl phosphate (R01512, EC 2.7.2.3). Catalysed by phosphoglycerate kinase: FRD00_13530.
Step 8: 3-Phospho-D-glycerate <=> 2-Phospho-D-glycerate. 2-Phospho-D-glycerate <=> 3-Phospho-D-glycerate (R01518, EC 5.4.2.12). Catalysed by 2,3-bisphosphoglycerate-independent phosphoglycerate mutase: FRD00_27800, FRD00_29540.
Step 9: 2-Phospho-D-glycerate <=> Phosphoenolpyruvate. 2-Phospho-D-glycerate <=> Phosphoenolpyruvate + H2O (R00658, EC 4.2.1.11). Catalysed by enolase 1/2/3: eno (FRD00_27380).
Step 10: Phosphoenolpyruvate <=> Pyruvate. ATP + Pyruvate <=> ADP + Phosphoenolpyruvate (R00200, EC 2.7.1.40). Catalysed by pyruvate kinase: pyk (FRD00_28290).

## Arginine biosynthesis, glutamate => acetylcitrulline => arginine (module M00845, complete in this genome)
Step 1: L-Glutamate <=> N-Acetyl-L-glutamate. Acetyl-CoA + L-Glutamate <=> CoA + N-Acetyl-L-glutamate (R00259, EC 2.3.1.1). Catalysed by bifunctional N-acetylglutamate synthase/kinase: FRD00_19435.
Step 2: N-Acetyl-L-glutamate <=> N-Acetyl-L-glutamate 5-phosphate. ATP + N-Acetyl-L-glutamate <=> ADP + N-Acetyl-L-glutamate 5-phosphate (R02649, EC 2.7.2.8). Catalysed by bifunctional N-acetylglutamate synthase/kinase: FRD00_19435.
Step 3: N-Acetyl-L-glutamate 5-phosphate <=> N-Acetyl-L-glutamate 5-semialdehyde. N-Acetyl-L-glutamate 5-semialdehyde + Orthophosphate + NADP+ <=> N-Acetyl-L-glutamate 5-phosphate + NADPH + H+ (R03443, EC 1.2.1.38). Catalysed by N-acetyl-gamma-glutamyl-phosphate reductase: FRD00_19440.
Step 4: N-Acetyl-L-glutamate 5-semialdehyde <=> N-Acetylornithine. N-Acetylornithine + 2-Oxoglutarate <=> N-Acetyl-L-glutamate 5-semialdehyde + L-Glutamate (R02283, EC 2.6.1.11). Catalysed by acetylornithine/N-succinyldiaminopimelate aminotransferase: FRD00_26535.
Step 5: N-Acetylornithine + Carbamoyl phosphate <=> N-Acetyl-L-citrulline. Carbamoyl phosphate + N-Acetylornithine <=> Orthophosphate + N-Acetyl-L-citrulline (R07245, EC 2.1.3.9). Catalysed by N-acetylornithine carbamoyltransferase: FRD00_19420.
Step 6: N-Acetyl-L-citrulline <=> L-Citrulline. N-Acetyl-L-citrulline + H2O <=> Acetate + L-Citrulline (R09107, EC 3.5.1.16). Catalysed by acetylornithine deacetylase: FRD00_10200, FRD00_14045, FRD00_19430.
Step 7: L-Citrulline + L-Aspartate <=> N-(L-Arginino)succinate. ATP + L-Citrulline + L-Aspartate <=> AMP + Diphosphate + N-(L-Arginino)succinate (R01954, EC 6.3.4.5). Catalysed by argininosuccinate synthase: FRD00_19425.
Step 8: N-(L-Arginino)succinate <=> L-Arginine + Fumarate. N-(L-Arginino)succinate <=> Fumarate + L-Arginine (R01086, EC 4.3.2.1). Catalysed by argininosuccinate lyase: argH (FRD00_19445).

## UDP-MurNAc biosynthesis, Fru-6P => UDP-MurNAc (module M00995, complete in this genome)
Step 1: D-Fructose 6-phosphate <=> D-Glucosamine 6-phosphate. L-Glutamine + D-Fructose 6-phosphate <=> L-Glutamate + D-Glucosamine 6-phosphate (R00768, EC 2.6.1.16). Catalysed by glutamine---fructose-6-phosphate transaminase (isomerizing): glmS (FRD00_15145).
Step 2: D-Glucosamine 6-phosphate <=> alpha-D-Glucosamine 1-phosphate. alpha-D-Glucosamine 1-phosphate <=> D-Glucosamine 6-phosphate (R02060, EC 5.4.2.10). Catalysed by phosphoglucosamine mutase: FRD00_03470.
Step 3: alpha-D-Glucosamine 1-phosphate <=> N-Acetyl-alpha-D-glucosamine 1-phosphate. Acetyl-CoA + alpha-D-Glucosamine 1-phosphate <=> CoA + N-Acetyl-alpha-D-glucosamine 1-phosphate (R05332, EC 2.3.1.157). Catalysed by bifunctional UDP-N-acetylglucosamine pyrophosphorylase / glucosamine-1-phosphate N-acetyltransferase: glmU (FRD00_17340).
Step 4: N-Acetyl-alpha-D-glucosamine 1-phosphate <=> UDP-N-acetyl-alpha-D-glucosamine. UTP + N-Acetyl-alpha-D-glucosamine 1-phosphate <=> Diphosphate + UDP-N-acetyl-alpha-D-glucosamine (R00416, EC 2.7.7.23). Catalysed by bifunctional UDP-N-acetylglucosamine pyrophosphorylase / glucosamine-1-phosphate N-acetyltransferase: glmU.
Step 5: UDP-N-acetyl-alpha-D-glucosamine <=> UDP-N-acetyl-3-(1-carboxyvinyl)-D-glucosamine. Phosphoenolpyruvate + UDP-N-acetyl-alpha-D-glucosamine <=> UDP-N-acetyl-3-(1-carboxyvinyl)-D-glucosamine + Orthophosphate (R00660, EC 2.5.1.7). Catalysed by UDP-N-acetylglucosamine 1-carboxyvinyltransferase: murA (FRD00_21835).
Step 6: UDP-N-acetyl-3-(1-carboxyvinyl)-D-glucosamine <=> UDP-N-acetylmuramate. UDP-N-acetylmuramate + NAD+ <=> UDP-N-acetyl-3-(1-carboxyvinyl)-D-glucosamine + NADH + H+ (R03191, EC 1.3.1.98). Catalysed by UDP-N-acetylmuramate dehydrogenase: murB (FRD00_29695). Alternatively: UDP-N-acetylmuramate + NADP+ <=> UDP-N-acetyl-3-(1-carboxyvinyl)-D-glucosamine + NADPH + H+ (R03192, EC 1.3.1.98). Catalysed by UDP-N-acetylmuramate dehydrogenase: murB.

## Tryptophan biosynthesis, chorismate => tryptophan (module M00023, complete in this genome)
Step 1: Chorismate <=> Anthranilate. Chorismate + Ammonia <=> Anthranilate + Pyruvate + H2O (R00985, EC 4.1.3.27). Catalysed by anthranilate synthase component I: FRD00_26920; anthranilate synthase component II: FRD00_26925. Alternatively: Chorismate + L-Glutamine <=> Anthranilate + Pyruvate + L-Glutamate (R00986, EC 4.1.3.27). Catalysed by anthranilate synthase component I: FRD00_26920; anthranilate synthase component II: FRD00_26925.
Step 2: Anthranilate <=> N-(5-Phospho-D-ribosyl)anthranilate. N-(5-Phospho-D-ribosyl)anthranilate + Diphosphate <=> Anthranilate + 5-Phospho-alpha-D-ribose 1-diphosphate (R01073, EC 2.4.2.18). Catalysed by anthranilate phosphoribosyltransferase: trpD (FRD00_26930).
Step 3: N-(5-Phospho-D-ribosyl)anthranilate <=> 1-(2-Carboxyphenylamino)-1-deoxy-D-ribulose 5-phosphate (R03509, EC 5.3.1.24). Catalysed by indole-3-glycerol phosphate synthase / phosphoribosylanthranilate isomerase: trpCF (FRD00_18535), trpCF (FRD00_26935).
Step 4: 1-(2-Carboxyphenylamino)-1-deoxy-D-ribulose 5-phosphate <=> Indoleglycerol phosphate. 1-(2-Carboxyphenylamino)-1-deoxy-D-ribulose 5-phosphate <=> Indoleglycerol phosphate + CO2 + H2O (R03508, EC 4.1.1.48). Catalysed by indole-3-glycerol phosphate synthase / phosphoribosylanthranilate isomerase: trpCF.
Step 5: Indoleglycerol phosphate <=> L-Tryptophan. L-Serine + Indoleglycerol phosphate <=> L-Tryptophan + D-Glyceraldehyde 3-phosphate + H2O (R02722, EC 4.2.1.20). Catalysed by tryptophan synthase alpha chain: trpA (FRD00_26945), trpA (FRD00_27885); tryptophan synthase beta chain: trpB (FRD00_26940), FRD00_27880; tryptophan synthase beta chain: FRD00_23760.

## Glyoxylate cycle (module M00012, complete in this genome)
Step 1: Acetyl-CoA + Oxaloacetate <=> Citrate. Reaction R00351 (FRD00_01325, FRD00_01330, FRD00_02985), as in step 1 of module M00009.
Step 2: Citrate <=> cis-Aconitate. Reaction R01325 (acnA, FRD00_13580), as in step 2 of module M00009.
Step 3: cis-Aconitate <=> Isocitrate. Reaction R01900 (acnA, FRD00_13580), as in step 2 of module M00009.
Step 4: Isocitrate <=> Glyoxylate. Isocitrate <=> Succinate + Glyoxylate (R00479, EC 4.1.3.1). Catalysed by isocitrate/methylisocitrate lyase: aceA (FRD00_06540).
Step 5: Acetyl-CoA + Glyoxylate <=> (S)-Malate. (S)-Malate + CoA <=> Acetyl-CoA + H2O + Glyoxylate (R00472, EC 2.3.3.9). Catalysed by malate synthase: FRD00_06535, FRD00_16655.
Step 6: (S)-Malate <=> Oxaloacetate. Reaction R00342 (FRD00_08890), as in step 10 of module M00009.

## Threonine biosynthesis, aspartate => homoserine => threonine (module M00018, complete in this genome)
Step 1: L-Aspartate <=> 4-Phospho-L-aspartate. ATP + L-Aspartate <=> ADP + 4-Phospho-L-aspartate (R00480, EC 2.7.2.4). Catalysed by aspartate kinase: FRD00_03895; bifunctional aspartokinase / homoserine dehydrogenase 1: thrA (FRD00_08450), thrA (FRD00_09890); bifunctional diaminopimelate decarboxylase / aspartate kinase: FRD00_21630.
Step 2: 4-Phospho-L-aspartate <=> L-Aspartate 4-semialdehyde. L-Aspartate 4-semialdehyde + Orthophosphate + NADP+ <=> 4-Phospho-L-aspartate + NADPH + H+ (R02291, EC 1.2.1.11). Catalysed by aspartate-semialdehyde dehydrogenase: FRD00_14765.
Step 3: L-Aspartate 4-semialdehyde <=> L-Homoserine. L-Homoserine + NAD+ <=> L-Aspartate 4-semialdehyde + NADH + H+ (R01773, EC 1.1.1.3). Catalysed by bifunctional aspartokinase / homoserine dehydrogenase 1: thrA. Alternatively: L-Homoserine + NADP+ <=> L-Aspartate 4-semialdehyde + NADPH + H+ (R01775, EC 1.1.1.3). Catalysed by bifunctional aspartokinase / homoserine dehydrogenase 1: thrA.
Step 4: L-Homoserine <=> O-Phospho-L-homoserine. ATP + L-Homoserine <=> ADP + O-Phospho-L-homoserine (R01771, EC 2.7.1.39). Catalysed by homoserine kinase: FRD00_09895.
Step 5: O-Phospho-L-homoserine <=> L-Threonine. O-Phospho-L-homoserine + H2O <=> L-Threonine + Orthophosphate (R01466, EC 4.2.3.1). Catalysed by threonine synthase: thrC (FRD00_09900).

## Lycopene biosynthesis, geranylgeranyl-PP => lycopene (module M00097, complete in this genome)
Step 1: Geranylgeranyl diphosphate <=> Prephytoene diphosphate. 2 Geranylgeranyl diphosphate <=> Diphosphate + Prephytoene diphosphate (R02065, EC 2.5.1.32). Catalysed by 15-cis-phytoene synthase: FRD00_10860.
Step 2: Prephytoene diphosphate <=> 15-cis-Phytoene. Prephytoene diphosphate <=> Diphosphate + 15-cis-Phytoene (R04218, EC 2.5.1.32). Catalysed by 15-cis-phytoene synthase: FRD00_10860.
Step 3: 15-cis-Phytoene <=> 15,9'-dicis-Phytofluene. Reaction R09653. No gene is listed for this step.
Step 4: 15,9'-dicis-Phytofluene <=> 9,15,9'-tricis-zeta-Carotene. Reaction R09654. No gene is listed for this step.
Step 5: 9,15,9'-tricis-zeta-Carotene <=> 9,9'-dicis-zeta-Carotene. Reaction R09655. No gene is listed for this step.
Step 6: 9,9'-dicis-zeta-Carotene <=> 7,9,9'-tricis-Neurosporene. Reaction R09656. No gene is listed for this step.
